One subsystem of SRR9275343.asm1 (Gibbons-Lab/2021_microbiome_course_data), a genome-scale metabolic model of an organism or community that the file does not name: 29 reactions and 16 genes.
The model file names no subsystems; reactions are grouped by the subsystem or pathway that their identifiers have in BiGG, VMH, KEGG or MetaCyc, so a group may be only a fragment of its pathway.

1. Acireductone dioxygenase, EC 1.13.11.54
   1,2-Dihydroxy-5-(methylthio)pent-1-en-3-one + O2 -> 4-Methylthio-2-oxobutanoate + Formate + H+  (cytosol)

2. Methionine transaminase, EC 2.6.1.5, 2.6.1.57
   4-Methylthio-2-oxobutanoate + L-Glutamate <-> 2-Oxoglutarate + H+ + L-Methionine  (cytosol)
   Genes: k79_63_145

3. Methionine adenosyltransferase, EC 2.5.1.6
   ATP + H2O + L-Methionine -> S-Adenosyl-L-methionine + Phosphate + Diphosphate  (cytosol)
   Genes: k79_0_47 or k79_61_292

4. Cytosine 5 methyltransferase, EC 2.1.1.37
   S-Adenosyl-L-methionine + Cytosine <-> 5-Methylcytosine + S-Adenosyl-L-homocysteine + H+  (cytosol)

5. S-adenosylhomocysteine nucleosidase, EC 3.2.2.9
   S-Adenosyl-L-homocysteine + H2O -> Adenine + S-Ribosyl-L-homocysteine  (cytosol)
   Genes: k79_61_340 or k79_63_115

6. S-ribosylhomocysteine cleavage enzyme, EC 4.4.1.21
   S-Ribosyl-L-homocysteine -> 4,5-dihydroxy-2,3-pentanedione + L-Homocysteine  (cytosol)
   Genes: k79_61_344

7. 4,5-dihydroxy-2,3-pentanedione cyclization (spontaneous)
   4,5-dihydroxy-2,3-pentanedione -> (2R,4S)-2-methyl-2,4-dihydroxydihydrofuran-3-one  (cytosol)
   Genes: none (spontaneous)

8. (2R,4S)-2-methyl-2,3,3,4-tetrahydroxytetrahydrofuran synthesis (spontaneous)
   H2O + (2R,4S)-2-methyl-2,4-dihydroxydihydrofuran-3-one -> (2R,4S)-2-methyl-2,3,3,4-tetrahydroxytetrahydrofuran  (cytosol)
   Genes: none (spontaneous)

9. Cystathionine beta synthase, EC 4.2.1.22
   L-Homocysteine + L-Serine -> L-Cystathionine + H2O  (cytosol)
   Genes: k79_61_347

10. Cystathionine g lyase, EC 4.4.1.1
   L-Cystathionine + H2O -> 2-Oxobutanoate + L-Cysteine + Ammonium  (cytosol)
   Genes: k79_23_55 or k79_61_328 or k79_61_346

11. Metb1 (rev), EC 2.5.1.48
   O Acetyl L homoserine + L-Cysteine <-> Acetate + L-Cystathionine + H+  (cytosol)
   Genes: k79_61_328 or k79_61_346

12. HCYSS2
   Acetate + H+ + L-Homocysteine + Sulfite + Oxidized thioredoxin -> O Acetyl L homoserine + Reduced thioredoxin + Thiosulfate  (cytosol)
   Genes: k79_61_235

13. O acetylhomoserine  thiol  lyase, EC 2.5.1.49
   O Acetyl L homoserine + Methanethiol -> Acetate + H+ + L-Methionine  (cytosol)
   Genes: k79_61_235 or (k79_23_55 and k79_61_347)

14. Methionine g lyase, EC 4.4.1.11
   H2O + L-Methionine -> 2-Oxobutanoate + Methanethiol + Ammonium  (cytosol)
   Genes: k79_61_235 or k79_61_328 or k79_61_346

15. MS_1
   L-Homocysteine + 5 Methyltetrahydropteroyltri L glutamate C25H36N8O12 <-> Tetrahydropteroyltri L glutamate C24H34N8O12 + L-Methionine  (cytosol)
   Genes: k79_36_42

16. O acetylhomoserine  thiol  lyase, EC 2.5.1.49
   O Acetyl L homoserine + Hydrogen sulfide -> Acetate + H+ + L-Homocysteine  (cytosol)
   Genes: k79_23_55 or k79_61_235 or k79_61_346

17. Homocysteine S-methyltransferase, EC 2.1.1.10
   S-Adenosyl-L-methionine + L-Homocysteine -> S-Adenosyl-L-homocysteine + H+ + L-Methionine  (cytosol)
   Genes: k79_49_36

18. Homocysteine Methyltransferase, EC 2.1.1.10
   L-Homocysteine + S-Methyl-L-methionine -> H+ + 2 L-Methionine  (cytosol)

19. Methionine synthase, EC 2.1.1.13
   5-Methyltetrahydrofolate + L-Homocysteine -> H+ + L-Methionine + 5,6,7,8-Tetrahydrofolate  (cytosol)
   Genes: k79_61_57

20. 5 methyltetrahydropteroyltriglutamate homocysteine S methyltransferase, EC 2.1.1.14
   L-Homocysteine + 5 Methyltetrahydropteroyltri L glutamate C25H36N8O12 -> Tetrahydropteroyltri L glutamate C24H34N8O12 + L-Methionine  (cytosol)
   Genes: k79_61_57

21. O succinylhomoserine lyase  H2S, EC 2.5.1.-, 2.5.1.48
   Hydrogen sulfide + O-Succinyl-L-homoserine <-> L-Homocysteine + Succinate + H+  (cytosol)
   Genes: k79_61_235 or k79_61_328

22. O-succinylhomoserine lyase (H2S), EC 2.5.1.-, 2.5.1.48
   Hydrogen sulfide + O-Succinyl-L-homoserine <-> H+ + L-Homocysteine + Succinate  (cytosol)
   Genes: k79_61_235 or k79_61_346

23. L-methionine-S-oxide reductase, EC 1.8.4.13, 1.8.4.14
   L-Methionine Sulfoxide + Reduced thioredoxin -> H2O + L-Methionine + Oxidized thioredoxin  (cytosol)

24. L-methionine-R-sulfoxide reductase, EC 1.8.4.14
   L-methionine-R-sulfoxide + Reduced thioredoxin -> H2O + L-Methionine + Oxidized thioredoxin  (cytosol)

25. Cystathionine b-lyase, EC 4.4.1.8
   L-Cystathionine + H2O -> L-Homocysteine + Ammonium + Pyruvate  (cytosol)
   Genes: k79_61_183 or k79_61_328 or k79_61_346

26. O-succinylhomoserine lyase (L-cysteine), EC 2.5.1.48
   L-Cysteine + O-Succinyl-L-homoserine -> L-Cystathionine + H+ + Succinate  (cytosol)
   Genes: k79_23_55 or k79_61_235 or k79_61_328 or k79_61_346

27. Homoserine O trans acetylase, EC 2.3.1.31
   Acetyl-CoA + L-Homoserine -> O Acetyl L homoserine + CoA  (cytosol)
   Genes: k79_44_44 or k79_61_235

28. Homoserine O-succinyltransferase, EC 2.3.1.46
   L-Homoserine + Succinyl-CoA -> CoA + O-Succinyl-L-homoserine  (cytosol)
   Genes: k79_44_44

29. O succinylhomoserine lyase  elimination   reversible, EC 2.5.1.48, 4.2.99.9
   H2O + O-Succinyl-L-homoserine -> 2-Oxobutanoate + H+ + Ammonium + Succinate  (cytosol)
   Genes: k79_61_328 or k79_61_346

Genes: k79_61_340, k79_63_115, k79_61_235, k79_23_55, k79_61_347, k79_61_346, k79_63_145, k79_61_328, k79_61_183, k79_49_36, k79_44_44, k79_0_47, k79_61_292, k79_61_57, k79_36_42, k79_61_344

Subsystem: Methionine Metabolism